One subsystem of AGORA2 Escherichia coli EC1869, a genome-scale metabolic model of Escherichia coli EC1869, version 2.01: 13 reactions and 8 genes.

- N-Acetyl-D-galactosaminyl-1,4-beta-N-acetylneuraminyl-2,3-alpha-D- galactosyl-1,4-beta-D-glucosylceramide + H2O <-> N-acetylneuraminate + GA2 in the cytosol. N-Acetyl-D-galactosaminyl-(N-acetylneuraminyl)-D-galactosyl-D-glucosylceramide Hydrolase, encoded by WP_000871478.1.
- beta-D-Galactosyl-1,4-beta-D-glucosylceramide + N-acetylneuraminate <-> alpha-N-acetylneuraminosyl-(2->3)-beta-D-galactosyl-(1->4)-beta-D-glucosylceramide(1-) + H2O in the cytosol. (N-Acetylneuraminyl)-D-galactosyl-D-glucosylceramide hydrolase, encoded by WP_000871478.1.
- beta-D-Galactosyl-1,4-beta-D-glucosylceramide + H2O <-> D-Galactose + D-glucosyl-N-acylsphingosine in the cytosol. beta-D-Galactosyl-1,4-beta-D-glucosylceramide galactohydrolase, encoded by WP_000177947.1 or ECEC1869_RS22915.
- beta-D-Galactosyl-1,4-beta-D-glucosylceramide + H2O <-> beta D-Galactose + D-glucosyl-N-acylsphingosine in the cytosol. beta-D-Galactosyl-1,4-beta-D-glucosylceramide galactohydrolase, encoded by ECEC1869_RS22915 or WP_000177947.1.
- ceramide 1-phosphate(2-) + H2O -> N-acylsphingosine + phosphate in the cytosol. Phosphatidate Phosphatase (EC 3.1.3.4), encoded by WP_001302045.1.
- N-acylsphingosine + Phosphatidylcholine -> diglyceride + sphingomyelin betaine in the cytosol. Sphingomyelin Synthase (Homo Sapiens), encoded by WP_000461646.1.
- H2O + sphingomyelin betaine -> choline phosphate(1-) + N-acylsphingosine + H+ in the cytosol. Sphingomyelin Phosphodiesterase (EC 3.1.4.12), encoded by ECEC1869_RS00670.
- Phosphodimethylethanolamine + S-Adenosyl-L-methionine <-> S-Adenosyl-L-homocysteine + choline phosphate(1-) in the cytosol. S-Adenosyl-L-Methionine:Phosphodimethylethanolamine N-Methyltransferase (EC 2.1.1.103), encoded by WP_000139117.1.
- N-methylethanolaminium phosphate(1-) + S-Adenosyl-L-methionine <-> Phosphodimethylethanolamine + S-Adenosyl-L-homocysteine + 2 H+ in the cytosol. S-Adenosyl-L-Methionine:Methylethanolamine Phosphate N-Methyltransferase (EC 2.1.1.103), encoded by WP_000139117.1.
- H2O + sphingosine 1-phosphate(1-) -> phosphate + sphingosine(1+) in the cytosol. Phosphatidate Phosphatase (EC 3.1.3.4), encoded by WP_001302045.1.
- N-acetylneuraminosyl-D-galactosyl-N-acetyl-D-galactosaminyl-(N-acetylneuraminosyl)-D-galactosyl-D-glucosylceramide dianion + H2O -> N-acetylneuraminate + ganglioside GM1 in the cytosol. Sialidase, Cytosol (Neu2), encoded by WP_000871478.1.
- H+ + Palmitoyl-CoA (n-C16:0CoA) + L-serine -> (2S)-1-hydroxy-3-oxooctadecan-2-aminium + CO2 + CoA in the cytosol. Serine C-Palmitoyltransferase (EC 2.3.1.50), encoded by WP_000184851.1.
- H2O + (2S,3R)-2-azaniumyl-3-hydroxyoctadecyl phosphate -> phosphate + sphinganine(1+) in the cytosol. 3-Sn-Phosphatidate Phosphohydrolase Sphingolipid Metabolism (EC 3.1.3.4), encoded by WP_001302045.1.

Subsystem: Sphingolipid metabolism